Tyrosine metabolism in Gardnerella vaginalis
Subsystem of 2702.526 (emmamglass/bacterialvaginosis_interactions), a genome-scale metabolic model of Gardnerella vaginalis. It holds 5 reactions and 4 genes.
The model file names no subsystems; reactions are grouped by the subsystem or pathway that their identifiers have in BiGG, VMH, KEGG or MetaCyc, so a group may be only a fragment of its pathway.
Identifiers like aamy:GFC30_1750 are KEGG genes, often of other species, which seem to stand in for this genome's matching genes.

1. 5-Oxopent-3-ene-1,2,5-tricarboxylate carboxy-lyase, EC 4.1.1.68
   5-Carboxy-2-oxohept-3-enedioate + H+ → 2-Hydroxyhepta-2,4-dienedioate + CO2  (cytosol)
   Genes: aamy:GFC30_1750

2. rxn02885, EC 5.3.2.M1, 5.3.3.-
   2-Oxohept-3-enedioate ⇌ 2-Hydroxyhepta-2,4-dienedioate  (cytosol)
   Genes: aamy:GFC30_1750

3. 3-(4-Hydroxyphenyl)pyruvate keto-enol-isomerase, EC 5.3.2.1
   p-hydroxyphenylpyruvate → 4-Hydroxy-enol-phenylpyruvate  (cytosol)
   Genes: tee:Tel_09965

4. 3,4-Dihydroxy-L-Phenylalanine:Oxygen 4,5-Oxidoreductase (Recyclizing), EC 1.13.11.-, 1.13.11.29
   L-Dopa + O2 → 4-(L-Alanin-3-yl)-2-hydroxy-cis,cis-muconate 6-semialdehyde + H+  (cytosol)
   Genes: mtv:RVBD_0781

5. 3,4-Dihydroxyphenylglycolaldehyde Reductase, EC 1.1.1.1
   3,4-Dihydroxymandelaldehyde + NADH + H+ ⇌ 3,4-Dihydroxyphenylethyleneglycol + NAD  (cytosol)
   Genes: gva:HMPREF0424_0254